One subsystem of Bacillus_sp._bc15_proteins_newids (pranjan77/syncom_tests), a genome-scale metabolic model of Bacillus sp. bc15: 3 reactions and 1 gene.
The model file names no subsystems; reactions are grouped by the subsystem or pathway that their identifiers have in BiGG, VMH, KEGG or MetaCyc, so a group may be only a fragment of its pathway.

1. 6 aminopenicillanic acid transport via outer membrane porin
   6 Aminopenicillanic acid [extracellular space] <=> 6 Aminopenicillanic acid [periplasm]
   MetaNetX MNXR95094

2. Penicillin Amidase, EC 3.5.1.11
   H2O + Penicillin G C16H18N2O4S <=> 6 Aminopenicillanic acid + Phenylacetic acid  (periplasm)
   Genes: Bacillus_sp__bc15_BUA87_RS07925
   KEGG R04103; MetaNetX MNXR102481

3. Penicillin transport via outer membrane porin
   Penicillin G C16H18N2O4S [extracellular space] <=> Penicillin G C16H18N2O4S [periplasm]
   MetaNetX MNXR102484

Subsystem: penicillin breakdown